De Novo Triacylglycerol Biosynthesis TG(22:0/20:4(8Z,11Z,14Z,17Z)/22:0) (PW155188)

Organism: Bos taurus
Category: Metabolic
Propagated by homology from PW020859

Summary
A triglyceride (TG, triacylglycerol, TAG, or triacylglyceride) is an ester derived from glycerol and three fatty acids. Triglycerides are the main constituents of body fat in humans and other animals, as well as vegetable fat. They are also present in the blood to enable the bidirectional transference of adipose fat and blood glucose from the liver, and are a major component of human skin oils. (Wikipedia) De novo biosynthesis of triglycerides is also known as the phosphatidic acid pathway, and it is mainly associated with the liver and adipose tissue. All membrane-localized enzymes are coloured dark green in the image. First, dihydroxyacetone phosphate (or glycerone phosphate) from glycolysis is used by the cytosolic enzyme glycerol-3-phosphate dehydrogenase [NAD(+)] to synthesize sn-glycerol 3-phosphate. Second, the mitochondrial outer membrane enzyme glycerol-3-phosphate acyltransferase esterifies an acyl-group to the sn-1 position of sn-glycerol 3-phosphate to form 1-acyl-sn-glycerol 3-phosphate (lysophosphatidic acid or LPA). The next three steps are localized to the endoplasmic reticulum membrane. The enzyme 1-acyl-sn-glycerol-3-phosphate acyltransferase converts LPA into phosphatidic acid (1,2-diacyl-sn-glycerol 3-phosphate) by esterifying an acyl-group to the sn-2 position of the glycerol backbone. Next, magnesium-dependent phosphatidate phosphatase catalyzes the conversion of phosphatidic acid into diacylglycerol. Last, the enzyme diacylglycerol O-acyltransferase synthesizes triacylglycerol from diacylglycerol and a fatty acyl-CoA.

Reactions among these elements
1. Dihydroxyacetone phosphate + NADH => Glycerol 3-phosphate + NAD; catalysed by Glycerol-3-phosphate dehydrogenase [NAD(+)], cytoplasmic (GPD1)
2. Docosanoyl-CoA + Glycerol 3-phosphate => Coenzyme A + LysoPA(22:0/0:0); catalysed by Glycerol-3-phosphate acyltransferase (GNPAT)
3. LysoPA(22:0/0:0) + Eicosatetraenoyl-CoA => Coenzyme A + PA(22:0/20:4(8Z,11Z,14Z,17Z)); catalysed by 1-Acyl-sn-glycerol-3-phosphate acyltransferase
4. PA(22:0/20:4(8Z,11Z,14Z,17Z)) + Water => DG(22:0/20:4(8Z,11Z,14Z,17Z)/0:0) + Phosphate; catalysed by Phosphatidate phosphatase
5. DG(22:0/20:4(8Z,11Z,14Z,17Z)/0:0) + Docosanoyl-CoA => TG(22:0/20:4(8Z,11Z,14Z,17Z)/22:0) + Coenzyme A; catalysed by Diacylglycerol O-acyltransferase

Proteins
Glycerol-3-phosphate dehydrogenase [NAD(+)], cytoplasmic (GPD1, Q5EA88)

Metabolites
Coenzyme A; DG(22:0/20:4(8Z,11Z,14Z,17Z)/0:0); Dihydroxyacetone phosphate; Docosanoyl-CoA; Eicosatetraenoyl-CoA; Glycerol 3-phosphate; Hydrogen Ion; LysoPA(22:0/0:0); NAD; NADH; PA(22:0/20:4(8Z,11Z,14Z,17Z)); Phosphate; TG(22:0/20:4(8Z,11Z,14Z,17Z)/22:0); Water